# Fluorobenzoate degradation - Sphingomonas sp. MM-1
KEGG pathway sphm00364
Organism: Sphingomonas sp. MM-1 (Prokaryotes > Bacteria > Alphaproteobacteria > Sphingomonas)
Derived from the reference map by orthology, which does not show that the pathway is active here.
Class: Metabolism > Xenobiotics biodegradation and metabolism

Reactions
* 2-Bromomaleylacetate => 2-Maleylacetate. 2-Bromomaleylacetate + NADH + H+ <=> 2-Maleylacetate + NAD+ + Bromide (R07781, EC 1.3.1.32). Catalysed by maleylacetate reductase: G432_19745, G432_21280, G432_21925.
* 2-Fluorobenzoate => 2-Fluorocyclohexadiene-cis,cis-1,2-diol-1-carboxylate. 2-Fluorobenzoate + NADH + H+ + Oxygen <=> 2-Fluorocyclohexadiene-cis,cis-1,2-diol-1-carboxylate + NAD+ (R08100, EC 1.14.12.10). Catalysed by benzoate/toluate 1,2-dioxygenase subunit alpha: G432_15100; benzoate/toluate 1,2-dioxygenase subunit beta: G432_15095; benzoate/toluate 1,2-dioxygenase reductase component: G432_15090.
* 2-Fluorobenzoate => 6-Fluorocyclohexadiene-cis,cis-1,2-diol-1-carboxylate. 2-Fluorobenzoate + NADH + H+ + Oxygen <=> 6-Fluorocyclohexadiene-cis,cis-1,2-diol-1-carboxylate + NAD+ (R08101, EC 1.14.12.10). Catalysed by benzoate/toluate 1,2-dioxygenase subunit alpha: G432_15100; benzoate/toluate 1,2-dioxygenase subunit beta: G432_15095; benzoate/toluate 1,2-dioxygenase reductase component: G432_15090.
* 3-Fluorocatechol => 2-Fluoro-cis,cis-muconate. 3-Fluorocatechol + Oxygen <=> 2-Fluoro-cis,cis-muconate (R08114, EC 1.13.11.1). Catalysed by catechol 1,2-dioxygenase: G432_15105.
* 5-Fluoromuconolactone => 2-Maleylacetate. 5-Fluoromuconolactone + H2O <=> 2-Maleylacetate + Hydrofluoric acid (R08120, EC 3.1.1.45). Catalysed by carboxymethylenebutenolidase: G432_10185, G432_02555.
* 4-Fluorocatechol => 3-Fluoro-cis,cis-muconate. 4-Fluorocatechol + Oxygen <=> 3-Fluoro-cis,cis-muconate (R08115, EC 1.13.11.1). Catalysed by catechol 1,2-dioxygenase: G432_15105.
* 3-Fluoro-cis,cis-muconate <=> 4-Fluoromuconolactone (R08116, EC 5.5.1.1). Catalysed by muconate cycloisomerase: G432_15115.
* 4-Fluoromuconolactone => 2-Maleylacetate. 4-Fluoromuconolactone + H2O <=> 2-Maleylacetate + Hydrofluoric acid (R08121, EC 3.1.1.45). Catalysed by carboxymethylenebutenolidase: G432_10185, G432_02555.
* 3-Fluorobenzoate => 3-Fluorocyclohexadiene-cis,cis-1,2-diol-1-carboxylate. 3-Fluorobenzoate + NADH + Oxygen + H+ <=> 3-Fluorocyclohexadiene-cis,cis-1,2-diol-1-carboxylate + NAD+ (R08108, EC 1.14.12.10). Catalysed by benzoate/toluate 1,2-dioxygenase subunit alpha: G432_15100; benzoate/toluate 1,2-dioxygenase subunit beta: G432_15095; benzoate/toluate 1,2-dioxygenase reductase component: G432_15090.
* 3-Fluorocyclohexadiene-cis,cis-1,2-diol-1-carboxylate => 3-Fluorocatechol. 3-Fluorocyclohexadiene-cis,cis-1,2-diol-1-carboxylate + NAD+ <=> 3-Fluorocatechol + NADH + CO2 + H+ (R08111, EC 1.3.1.25). Catalysed by dihydroxycyclohexadiene carboxylate dehydrogenase: benD (G432_15085).
* 3-Fluorobenzoate => 5-Fluorocyclohexadiene-cis,cis-1,2-diol-1-carboxylate. 3-Fluorobenzoate + NADH + H+ + Oxygen <=> 5-Fluorocyclohexadiene-cis,cis-1,2-diol-1-carboxylate + NAD+ (R08109, EC 1.14.12.10). Catalysed by benzoate/toluate 1,2-dioxygenase subunit alpha: G432_15100; benzoate/toluate 1,2-dioxygenase subunit beta: G432_15095; benzoate/toluate 1,2-dioxygenase reductase component: G432_15090.
* 5-Fluorocyclohexadiene-cis,cis-1,2-diol-1-carboxylate => 4-Fluorocatechol. 5-Fluorocyclohexadiene-cis,cis-1,2-diol-1-carboxylate + NAD+ <=> 4-Fluorocatechol + NADH + CO2 + H+ (R08112, EC 1.3.1.25). Catalysed by dihydroxycyclohexadiene carboxylate dehydrogenase: benD.
* 4-Fluorobenzoate => 4-Fluorocyclohexadiene-cis,cis-1,2-diol-1-carboxylate. 4-Fluorobenzoate + NADH + H+ + Oxygen <=> 4-Fluorocyclohexadiene-cis,cis-1,2-diol-1-carboxylate + NAD+ (R08110, EC 1.14.12.10). Catalysed by benzoate/toluate 1,2-dioxygenase subunit alpha: G432_15100; benzoate/toluate 1,2-dioxygenase subunit beta: G432_15095; benzoate/toluate 1,2-dioxygenase reductase component: G432_15090.
* 4-Fluorocyclohexadiene-cis,cis-1,2-diol-1-carboxylate => 4-Fluorocatechol. 4-Fluorocyclohexadiene-cis,cis-1,2-diol-1-carboxylate + NAD+ <=> 4-Fluorocatechol + NADH + CO2 + H+ (R08113, EC 1.3.1.25). Catalysed by dihydroxycyclohexadiene carboxylate dehydrogenase: benD.
